Generated from the BioCyc Pathway/Genome Database Ruegeria pomeroyi DSS-3 (C-CoMP-STC/rpom-fba): Reactions with no subsystem (part 2 of 2)
Organism: an organism or community that the file does not name
360 reactions and 178 genes.

reaction | equation | compartment | EC | gene rule | PMID
RXN-17919 | an adenosine-5'-diphospho-5'-[DNA] + a [DNA]-3'-hydroxyl -> a deoxyribonucleic acid + AMP + H+ | CCO-CYTOSOL | - | ligA [SPO_RS08530] | -
RXN-13615 | decanoyl-CoA + an oxidized electron-transfer flavoprotein + H+ -> (2E)-dec-2-enoyl-CoA + a reduced electron-transfer flavoprotein | CCO-CYTOSOL | 1.3.8.7 | SPO_RS03500 or SPO_RS01515 or SPO_RS09925 | -
BUTYRYL-COA-DEHYDROGENASE-RXN | butanoyl-CoA + an oxidized electron-transfer flavoprotein + H+ <-> crotonyl-CoA + a reduced electron-transfer flavoprotein | CCO-CYTOSOL | 1.3.8.1 | SPO_RS03500 or SPO_RS01515 or SPO_RS09925 | -
RXN-12611 | 2-[(2R,5Z)-2-carboxy-4-methylthiazol-5(2H)-ylidene]ethyl phosphate + 4-amino-2-methyl-5-(diphosphooxymethyl)pyrimidine + 2 H+ -> thiamine phosphate + CO2 + diphosphate | CCO-CYTOSOL | 2.5.1.3 | SPO_RS08915 or SPO_RS10430 or SPO_RS00245 | -
RXN-15635 | 5,10-methylene-tetrahydromethanopterin + 3-methyl-2-oxobutanoate + H2O <-> 2-dehydropantoate + tetrahydromethanopterin | CCO-CYTOSOL | 2.1.2.11 | panB [SPO_RS00515] | -
3-OXOACYL-ACP-REDUCT-RXN-POLYMER-INST-OH-ACYL-ACP-C12-H24/NADP//3-oxo-palmitoyl-ACPs/NADPH/PROTON.73. | a 3-oxohexadecanoyl-[acp] + NADPH + H+ -> POLYMER-INST-OH-ACYL-ACP-C12-H24 + NADP+ | CCO-CYTOSOL | - | fabG [SPO_RS11535] | -
3-HYDROXYDECANOYL-ACP-DEHYDR-RXN-POLYMER-INST-OH-ACYL-ACP-C12-H24//2-Hexadecenoyl-ACPs/WATER.60. | POLYMER-INST-OH-ACYL-ACP-C12-H24 -> a (2E)-hexadec-2-enoyl-[acp] + H2O | CCO-CYTOSOL | - | fabA [SPO_RS22070] or fabZ [SPO_RS08490] | -
RXN-9532 | a 3-oxododecanoyl-[acp] + NADPH + H+ -> a (3R)-3-hydroxydodecanoyl-[acp] + NADP+ | CCO-CYTOSOL | 1.1.1.100 | fabG [SPO_RS11535] | -
RXN-9533 | a (3R)-3-hydroxydodecanoyl-[acp] -> a (2E)-dodec-2-enoyl-[acp] + H2O | CCO-CYTOSOL | 4.2.1.59 | fabZ [SPO_RS08490] or fabA [SPO_RS22070] | -
RXN-9518 | a 3-oxohexanoyl-[acp] + NADPH + H+ -> a (3R)-3-hydroxyhexanoyl-[acp] + NADP+ | CCO-CYTOSOL | 1.1.1.100 | fabG [SPO_RS11535] | -
RXN-9520 | a (3R)-3-hydroxyhexanoyl-[acp] -> a (2E)-hex-2-enoyl-[acp] + H2O | CCO-CYTOSOL | 4.2.1.59 | fabZ [SPO_RS08490] or fabA [SPO_RS22070] | -
RXN-22706 | N,N-dimethylglycine + dioxygen + a tetrahydrofolate -> sarcosine + a 5,10-methylenetetrahydrofolate + hydrogen peroxide | CCO-CYTOSOL | 1.5.3.10 | - | -
RXN-22438 | a 5,10-methylenetetrahydrofolate + NADH + H+ -> a 5-methyltetrahydrofolate + NAD+ | CCO-CYTOSOL | 1.5.1.54 | metF [SPO_RS15290] | -
RXN-22742 | dioxygen + a tetrahydrofolate + sarcosine -> glycine + a 5,10-methylenetetrahydrofolate + hydrogen peroxide | CCO-CYTOSOL | 1.5.3.24 | SPO_RS11895 | -
RXN-9632 | a palmitoyl-[acp] + a malonyl-[acp] + H+ -> a 3-oxooctadecanoyl-[acp] + CO2 + a soluble [acyl-carrier protein] | CCO-CYTOSOL | 2.3.1.41 | fabF [SPO_RS11515] or fabB [SPO_RS22055] | -
RXN-9633 | a 3-oxooctadecanoyl-[acp] + NADPH + H+ -> a (3R)-3-hydroxyoctadecanoyl-[acp] + NADP+ | CCO-CYTOSOL | 1.1.1.100 | fabG [SPO_RS11535] | -
RXN-9634 | a (3R)-3-hydroxyoctadecanoyl-[acp] -> a (2E)-octadec-2-enoyl-[acp] + H2O | CCO-CYTOSOL | 4.2.1.59 | fabZ [SPO_RS08490] or fabA [SPO_RS22070] | -
ENOYL-ACP-REDUCT-NADH-RXN-Stearoyl-ACPs/NAD//Octadec-2-enoyl-ACPs/NADH/PROTON.52. | a (2E)-octadec-2-enoyl-[acp] + NADH + H+ -> a stearoyl-[acp] + NAD+ | CCO-CYTOSOL | - | fabI [SPO_RS10860] or SPO_RS22050 or fabI [SPO_RS00565] | -
RXN-22455 | a (2E)-octadec-2-enoyl-[acp] + NADPH + H+ -> a stearoyl-[acp] + NADP+ | CCO-CYTOSOL | 1.3.1.104 | SPO_RS03500 or fabI [SPO_RS00565] or SPO_RS22050 or fabI [SPO_RS10860] | -
RXN-15714 | 5-aminolevulinate + CoA + ATP <-> 5-aminolevulinyl-CoA + AMP + diphosphate | CCO-CYTOSOL | 6.2.1.- | SPO_RS10495 or SPO_RS12880 | -
RXN-14858 | oxythiamine + H2O <-> 5-(2-hydroxyethyl)-4-methylthiazole + 5-(hydroxymethyl)-2-methyl-4(1H)-pyrimidinone + H+ | CCO-CYTOSOL | 3.5.99.- | tenA [SPO_RS00260] | -
RXN-16804 | aldehydo-D-arabinose 5-phosphate <-> D-arabinofuranose 5-phosphate | CCO-CYTOSOL | - | - | -
RXN-22914 | (R)-4'-phosphopantothenate + CTP + H+ -> (R)-4'-phosphopantothenoyl-cytidylate + diphosphate | CCO-CYTOSOL | - | coaBC [SPO_RS02065] | -
RXN-22915 | (R)-4'-phosphopantothenoyl-cytidylate + L-cysteine -> (R)-4'-phosphopantothenoyl-L-cysteine + CMP + 2 H+ | CCO-CYTOSOL | - | coaBC [SPO_RS02065] | -
RXN-7716 | a [2-oxoglutarate dehydrogenase E2 protein] N6-dihydrolipoyl-L-lysine + NAD+ -> a [2-oxoglutarate dehydrogenase E2 protein] N6-lipoyl-L-lysine + NADH + H+ | CCO-CYTOSOL | 1.8.1.4 | SPO_RS01745 or lpdA [SPO_RS11270] or lpdA [SPO_RS01730] | -
RXN-22713 | chorismate + ammonia + H+ -> 4-amino-4-deoxychorismate + H2O | CCO-CYTOSOL | - | SPO_RS10895 or SPO_RS04655 | -
RXN-18200 | 3-[(7'-methylsulfanyl)heptyl]malate + NAD+ <-> 3-carboxy-10-(methylsulfanyl)-2-oxodecanoate + NADH + H+ | CCO-CYTOSOL | - | leuB [SPO_RS01070] | -
RXN-10811 | CoA + H2O -> adenosine 3',5'-bisphosphate + 4'-phosphopantetheine + 2 H+ | CCO-CYTOSOL | 3.6.1.- | SPO_RS00125 | -
RXN-13908 | 4a-hydroxy-N10-formyltetrahydrofolate <-> an N10-formyl-7,8-dihydrofolate + H2O | CCO-CYTOSOL | 4.2.1.96 | SPO_RS18945 | -
GLUCOKIN-RXN-ALPHA-GLUCOSE/ATP//ALPHA-GLC-6-P/ADP/PROTON.44. | alpha-D-glucopyranose + ATP -> alpha-D-glucose 6-phosphate + ADP + H+ | CCO-CYTOSOL | - | SPO_RS04355 | -
RXN-16998-ALPHA-GLUCOSE-16-BISPHOSPHATE/Phosphoglucomutase//ALPHA-GLC-6-P/Phosphorylated-phosphoglucomutase.98. | alpha-D-glucose 1,6-bisphosphate + a phosphoglucomutase <-> alpha-D-glucose 6-phosphate + a phosphorylated phosphoglucomutase | CCO-CYTOSOL | - | SPO_RS04750 | -
PGLUCISOM-RXN | alpha-D-glucose 6-phosphate <-> beta-D-fructofuranose 6-phosphate | CCO-CYTOSOL | 5.3.1.9 | pgi [SPO_RS10380] | -
RXN0-313 | beta-D-fructofuranose 6-phosphate <-> dihydroxyacetone + D-glyceraldehyde 3-phosphate | CCO-CYTOSOL | 4.1.2.- | fsa [SPO_RS15850] | -
RXN-14812-FRUCTOSE-6P//FRUCTOSE-6P.25. | beta-D-fructofuranose 6-phosphate <-> beta-D-fructofuranose 6-phosphate | CCO-CYTOSOL | - | - | -
RXN-14812 | keto-D-fructose 6-phosphate <-> beta-D-fructofuranose 6-phosphate | CCO-CYTOSOL | - | - | -
GLU6PDEHYDROG-RXN-ALPHA-GLC-6-P/NADP//D-6-P-GLUCONO-DELTA-LACTONE/NADPH/PROTON.61. | alpha-D-glucose 6-phosphate + NADP+ -> 6-phospho D-glucono-1,5-lactone + NADPH + H+ | CCO-CYTOSOL | - | zwf [SPO_RS10390] or zwf [SPO_RS15375] | -
RXN-16998 | alpha-D-glucose 1,6-bisphosphate + a phosphoglucomutase <-> D-glucopyranose 6-phosphate + a phosphorylated phosphoglucomutase | CCO-CYTOSOL | - | SPO_RS04750 | -
RXN-16998-ALPHA-GLUCOSE-16-BISPHOSPHATE/Phosphoglucomutase//GLC-6-P/Phosphorylated-phosphoglucomutase.92. | alpha-D-glucose 1,6-bisphosphate + a phosphoglucomutase <-> beta-D-glucose 6-phosphate + a phosphorylated phosphoglucomutase | CCO-CYTOSOL | - | SPO_RS04750 | -
GLU6PDEHYDROG-RXN-GLC-6-P/NADP//D-6-P-GLUCONO-DELTA-LACTONE/NADPH/PROTON.55. | beta-D-glucose 6-phosphate + NADP+ -> 6-phospho D-glucono-1,5-lactone + NADPH + H+ | CCO-CYTOSOL | - | zwf [SPO_RS10390] or zwf [SPO_RS15375] | -
RXN-16997 | a phosphorylated phosphoglucomutase + alpha-D-glucopyranose 1-phosphate <-> alpha-D-glucose 1,6-bisphosphate + a phosphoglucomutase | CCO-CYTOSOL | - | SPO_RS04750 | -
GLUCOKIN-RXN-ALPHA-GLUCOSE/ATP//GLC-6-P/ADP/PROTON.38. | alpha-D-glucopyranose + ATP -> beta-D-glucose 6-phosphate + ADP + H+ | CCO-CYTOSOL | - | SPO_RS04355 | -
GLUCOKIN-RXN-ALPHA-GLUCOSE/ATP//D-glucopyranose-6-phosphate/ADP/PROTON.58. | alpha-D-glucopyranose + ATP -> D-glucopyranose 6-phosphate + ADP + H+ | CCO-CYTOSOL | - | SPO_RS04355 | -
GLUCOKIN-RXN-GLC/ATP//ALPHA-GLC-6-P/ADP/PROTON.34. | beta-D-glucopyranose + ATP -> alpha-D-glucose 6-phosphate + ADP + H+ | CCO-CYTOSOL | - | SPO_RS04355 | -
GLUCOKIN-RXN-GLC/ATP//GLC-6-P/ADP/PROTON.28. | beta-D-glucopyranose + ATP -> beta-D-glucose 6-phosphate + ADP + H+ | CCO-CYTOSOL | - | SPO_RS04355 | -
GLUCOKIN-RXN-GLC/ATP//D-glucopyranose-6-phosphate/ADP/PROTON.48. | beta-D-glucopyranose + ATP -> D-glucopyranose 6-phosphate + ADP + H+ | CCO-CYTOSOL | - | SPO_RS04355 | -
RXN-20895 | L-leucine <-> D-leucine | CCO-CYTOSOL | 5.1.1.10 | SPO_RS20085 or SPO_RS13505 | -
RXN0-6427 | pppGpp + H2O -> GTP + diphosphate | CCO-CYTOSOL | 3.1.7.2 | SPO_RS16225 | -
RXN-12541 | 2 dioxygen + 2 Fe2+ -> 2 superoxide + 2 Fe3+ | CCO-CYTOSOL | - | - | -
ISOVALERYLCOA-DHLIPOAMIDE-RXN | 3-methylbutanoyl-CoA + an [apo BCAA dehydrogenase E2 protein] N6-dihydrolipoyl-L-lysine <-> a [apo BCAA dehydrogenase E2 protein] N6-S-[3-methylbutanoyl]dihydrolipoyl-L-lysine + CoA | CCO-CYTOSOL | 2.3.1.168 | - | -
THIOESTER-RXN-PROPIONYL-COA/WATER//PROPIONATE/CO-A/PROTON.44. | propanoyl-CoA + H2O -> propanoate + CoA + H+ | CCO-CYTOSOL | - | SPO_RS07425 or SPO_RS09940 or SPO_RS02225 or SPO_RS03965 | -
RXN-14904 | alpha-D-ribofuranose <-> beta-D-ribofuranose | CCO-CYTOSOL | - | - | -
RXN0-5305 | beta-D-ribofuranose <-> aldehydo-D-ribose | CCO-CYTOSOL | - | - | -
RXN-14883 | aldehydo-D-ribose <-> D-ribopyranose | CCO-CYTOSOL | - | - | -
RXN-14882 | aldehydo-D-ribose <-> D-ribofuranose | CCO-CYTOSOL | - | - | -
RXN-15122 | L-threonine -> (2Z)-2-aminobut-2-enoate + H2O + H+ | CCO-CYTOSOL | - | SPO_RS22030 or SPO_RS16925 or ilvA [SPO_RS00100] or eutB [SPO_RS05795] | -
RXN-12456 | a 5,6-dihydrouracil20 in tRNA + NAD(P)+ <-> a uracil20 in tRNA + NAD(P)H + H+ | CCO-CYTOSOL | 1.3.1.91 | dusA [SPO_RS12045] | -
RXN0-7012 | a phosphatidylethanolamine + a phosphatidylglycerol -> a cardiolipin + ethanolamine | CCO-CYTOSOL | 2.7.8.41 | cls [SPO_RS11040] | -
RXN-22715 | D-erythrose 4-phosphate <-> D-threose 4-phosphate | CCO-CYTOSOL | 5.1.3.1 | rpe [SPO_RS03930] | -
RXN-15200 | L-tyrosine + 3-phenyl-2-oxopropanoate <-> 3-(4-hydroxyphenyl)pyruvate + L-phenylalanine | CCO-CYTOSOL | 2.6.1.57 | SPO_RS18880 | -
GSADENYLATION-RXN | a [glutamine-synthetase]-L-tyrosine + ATP <-> a [glutamine synthetase]-O4-(5'-adenylyl)-L-tyrosine + diphosphate | CCO-CYTOSOL | 2.7.7.42 | SPO_RS12805 | -
RXN-18427 | L-aspartate 4-semialdehyde + NAD+ + H2O -> L-aspartate + NADH + 2 H+ | CCO-CYTOSOL | 1.2.1.- | SPO_RS05770 | -
1.4.1.21-RXN-L-ASPARTATE/NAD/WATER//OXALACETIC_ACID/AMMONIUM/NADH/PROTON.60. | L-aspartate + NAD+ + H2O -> oxaloacetate + ammonium + NADH + H+ | CCO-CYTOSOL | - | SPO_RS14615 | -
1.4.1.21-RXN-L-ASPARTATE/NADP/WATER//OXALACETIC_ACID/AMMONIUM/NADPH/PROTON.62. | L-aspartate + NADP+ + H2O -> oxaloacetate + ammonium + NADPH + H+ | CCO-CYTOSOL | - | SPO_RS14615 | -
AMINO-ACID-RACEMASE-RXN-L-ASPARTATE//CPD-302.21. | L-aspartate <-> D-aspartate | CCO-CYTOSOL | - | SPO_RS13505 or SPO_RS20085 | -
RXN-16956 | 3-hydroxy-5-methylbenzaldehyde + NADP+ + H2O <-> 3-hydroxy-5-methyl-benzoate + NADPH + 2 H+ | CCO-CYTOSOL | 1.2.1.7 | SPO_RS21135 or SPO_RS21050 | -
RXN-16950 | 3-hydroxy-5-methyl-benzoate + dioxygen + NADH + H+ <-> 3-methylgentisate + H2O + NAD+ | CCO-CYTOSOL | 1.14.13.24 | SPO_RS18730 | -
RXN1G01-46 | L-glutamine <-> D-glutamine | CCO-CYTOSOL | 5.1.1.10 | SPO_RS20085 or SPO_RS13505 | -
RXN-17900 | phosphoribulosylformimino-AICAR-phosphate + ammonia -> D-erythro-1-(imidazol-4-yl)-glycerol 3-phosphate + 5-amino-1-(5-phospho-D-ribosyl)imidazole-4-carboxamide + H2O | CCO-CYTOSOL | - | hisF [SPO_RS05860] or hisH [SPO_RS05890] | -
CYTOCHROME-C-PEROXIDASE-RXN | hydrogen peroxide + 2 a reduced c-type cytochrome + 2 H+ -> 2 H2O + 2 an oxidized c-type cytochrome | CCO-CYTOSOL | 1.11.1.5 | SPO_RS19970 | -
RXN-20678 | (2E)-oct-2-enoyl-CoA + H2O -> (3S)-3-hydroxyoctanoyl-CoA | CCO-CYTOSOL | 4.2.1.17 | SPO_RS08560 or SPO_RS00755 | -
RXN-20679 | (3S)-3-hydroxyoctanoyl-CoA + NAD+ -> 3-oxooctanoyl-CoA + NADH + H+ | CCO-CYTOSOL | 1.1.1.35 | SPO_RS03895 | -
OHBUTYRYL-COA-EPIM-RXN-POLYMER-INST-D-3-HYDROXYACYL-COA-C4-H8//CPD-22313.50. | POLYMER-INST-D-3-HYDROXYACYL-COA-C4-H8 <-> (3S)-3-hydroxyoctanoyl-CoA | CCO-CYTOSOL | - | SPO_RS03895 | -
PEPTIDYLPROLYL-ISOMERASE-RXN | a [protein]-L-proline (omega = 180) <-> a [protein]-L-proline (omega = 0) | CCO-CYTOSOL | 5.2.1.8 | SPO_RS10875 or SPO_RS11325 or SPO_RS11330 or SPO_RS12475 or SPO_RS22045 or SPO_RS00295 or tig [SPO_RS11600] | -
RXN0-2301 | 3-methylbutanoyl-CoA + an oxidized electron-transfer flavoprotein + H+ -> 3-methylcrotonyl-CoA + a reduced electron-transfer flavoprotein | CCO-CYTOSOL | 1.3.8.4 | SPO_RS14190 | -
RXN-22711 | chorismate + ammonia + H+ -> (2S)-2-amino-4-deoxy-chorismate + H2O | CCO-CYTOSOL | - | trpE [SPO_RS10880] | -
RXN-22729 | (2S)-2-amino-4-deoxy-chorismate -> anthranilate + pyruvate + H+ | CCO-CYTOSOL | - | trpE [SPO_RS10880] | -
RXN-9655 | a (3R)-3-hydroxydecanoyl-[acp] -> a (2E)-dec-2-enoyl-[acp] + H2O | CCO-CYTOSOL | 4.2.1.59 | fabZ [SPO_RS08490] or fabA [SPO_RS22070] | -
RXN-9660 | a (2E)-dec-2-enoyl-[acp] + NADH + H+ -> a decanoyl-[acp] + NAD+ | CCO-CYTOSOL | 1.3.1.9 | fabI [SPO_RS00565] or SPO_RS22050 or fabI [SPO_RS10860] | -
RXN-9530 | a (2E)-dec-2-enoyl-[acp] + NADPH + H+ -> a decanoyl-[acp] + NADP+ | CCO-CYTOSOL | 1.3.1.10, 1.3.1.104, 1.3.1.39 | SPO_RS03500 or fabI [SPO_RS00565] or SPO_RS22050 or fabI [SPO_RS10860] | -
RXN-12753 | NADH + H2O -> (S)-NADHX | CCO-CYTOSOL | - | - | -
RXN-9657 | a (2E)-but-2-enoyl-[acp] + NADH + H+ -> a butanoyl-[acp] + NAD+ | CCO-CYTOSOL | 1.3.1.9 | fabI [SPO_RS00565] or SPO_RS22050 or fabI [SPO_RS10860] | -
RXN-2962-S-HYDROXYMETHYLGLUTATHIONE/NAD//CPD-548/NADH/PROTON.52. | S-(hydroxymethyl)glutathione + NAD+ -> S-formylglutathione + NADH + H+ | CCO-CYTOSOL | - | SPO_RS21195 or SPO_RS19540 | -
RXN-2962-S-HYDROXYMETHYLGLUTATHIONE/NADP//CPD-548/NADPH/PROTON.54. | S-(hydroxymethyl)glutathione + NADP+ -> S-formylglutathione + NADPH + H+ | CCO-CYTOSOL | - | SPO_RS21195 or SPO_RS19540 | -
RXN-18204 | 3-[(5'-methylsulfanyl)pentyl]malate + NAD+ <-> 3-carboxy-8-(methylsulfanyl)-2-oxooctanoate + NADH + H+ | CCO-CYTOSOL | - | leuB [SPO_RS01070] | -
GLUCONATE-5-DEHYDROGENASE-RXN-GLUCONATE/NAD//5-DEHYDROGLUCONATE/NADH/PROTON.46. | D-gluconate + NAD+ <-> 5-dehydro-D-gluconate + NADH + H+ | CCO-CYTOSOL | - | - | -
GLUCONATE-5-DEHYDROGENASE-RXN-GLUCONATE/NADP//5-DEHYDROGLUCONATE/NADPH/PROTON.48. | D-gluconate + NADP+ <-> 5-dehydro-D-gluconate + NADPH + H+ | CCO-CYTOSOL | - | - | -
RXN-8959 | (2S)-methylsuccinyl-CoA + an oxidized electron-transfer flavoprotein + H+ -> 2-methylfumaryl-CoA + a reduced electron-transfer flavoprotein | CCO-CYTOSOL | 1.3.8.12 | SPO_RS03500 | -
RXN-20456 | NADPH + H2O -> (R)-NADPHX | CCO-CYTOSOL | - | - | -
PYRROLINECARBREDUCT-RXN-PRO/NAD//L-DELTA1-PYRROLINE_5-CARBOXYLATE/NADH/PROTON.54. | (S)-1-pyrroline-5-carboxylate + NADH + 2 H+ -> L-proline + NAD+ | CCO-CYTOSOL | - | proC [SPO_RS04590] | -
PYRROLINECARBREDUCT-RXN-PRO/NADP//L-DELTA1-PYRROLINE_5-CARBOXYLATE/NADPH/PROTON.56. | (S)-1-pyrroline-5-carboxylate + NADPH + 2 H+ -> L-proline + NADP+ | CCO-CYTOSOL | - | proC [SPO_RS04590] | -
RXN-8751 | hypoxanthine + H2O + NAD+ <-> 6,8-dihydroxypurine + NADH + H+ | CCO-CYTOSOL | 1.17.1.4 | xdhB [SPO_RS03300] or xdhA [SPO_RS03305] | -
RXN-8752 | 6,8-dihydroxypurine + H2O + NAD+ -> urate + NADH + H+ | CCO-CYTOSOL | 1.17.1.4 | xdhB [SPO_RS03300] or xdhA [SPO_RS03305] | -
AMINO-ACID-RACEMASE-RXN-TYR//D-TYROSINE.16. | L-tyrosine <-> D-tyrosine | CCO-CYTOSOL | - | SPO_RS13505 or SPO_RS20085 | -
AMINO-ACID-RACEMASE-RXN-TRP//D-TRYPTOPHAN.18. | L-tryptophan <-> D-tryptophan | CCO-CYTOSOL | - | SPO_RS13505 or SPO_RS20085 | -
RXN-18202 | 3-[(6'-methylsulfanyl)hexyl]malate + NAD+ <-> 3-carboxy-9-(methylsulfanyl)-2-oxononanoate + NADH + H+ | CCO-CYTOSOL | - | leuB [SPO_RS01070] | -
RXN-7719 | an [apo BCAA dehydrogenase E2 protein] N6-dihydrolipoyl-L-lysine + NAD+ <-> a [BCAA dehydrogenase E2 protein] N6-lipoyl-L-lysine + NADH + H+ | CCO-CYTOSOL | 1.8.1.4 | lpdA [SPO_RS11270] or lpdA [SPO_RS01730] | -
1.2.4.4-RXN | 3-methyl-2-oxobutanoate + a [BCAA dehydrogenase E2 protein] N6-lipoyl-L-lysine + H+ <-> an [apo BCAA dehydrogenase E2 protein] N6-S-[2-methylpropanoyl]dihydrolipoyl-L-lysine + CO2 | CCO-CYTOSOL | 1.2.4.4 | SPO_RS19240 | -
KETOISOCAPROATE-RXN | 4-methyl-2-oxopentanoate + a [BCAA dehydrogenase E2 protein] N6-lipoyl-L-lysine + H+ -> a [apo BCAA dehydrogenase E2 protein] N6-S-[3-methylbutanoyl]dihydrolipoyl-L-lysine + CO2 | CCO-CYTOSOL | 1.2.4.4 | - | -
RXN-6268 | betaine aldehyde hydrate <-> betaine aldehyde + H2O | CCO-CYTOSOL | - | - | -
RXN-9515 | a (2E)-but-2-enoyl-[acp] + NADPH + H+ -> a butanoyl-[acp] + NADP+ | CCO-CYTOSOL | 1.3.1.10, 1.3.1.104, 1.3.1.39 | SPO_RS03500 or fabI [SPO_RS00565] or SPO_RS22050 or fabI [SPO_RS10860] | -
RXN-6002 | L-malic semialdehyde + NADP+ + H2O <-> (S)-malate + NADPH + 2 H+ | CCO-CYTOSOL | 1.2.1.4 | SPO_RS21050 or SPO_RS21135 | -
MALEYLACETATE-REDUCTASE-RXN-3-KETO-ADIPATE/NAD//CPD-294/NADH/PROTON.40. | 2-maleylacetate + NADH + H+ -> 3-oxoadipate + NAD+ | CCO-CYTOSOL | - | - | -
MALEYLACETATE-REDUCTASE-RXN-3-KETO-ADIPATE/NADP//CPD-294/NADPH/PROTON.42. | 2-maleylacetate + NADPH + H+ -> 3-oxoadipate + NADP+ | CCO-CYTOSOL | - | - | -
RXN-11811 | ammonia + H+ <-> ammonium | CCO-CYTOSOL | - | - | -
RXN-16637 | an L-cysteinyl-[tRNACys] + H2O <-> L-cysteine + a tRNACys + H+ | CCO-CYTOSOL | 3.1.1.29 | (arfB [SPO_RS00650] and SPO_RS06305) or (pth [SPO_RS04090] and SPO_RS06305) | -
AMINO-ACID-RACEMASE-RXN-CYS//D-CYSTEINE.16. | L-cysteine <-> D-cysteine | CCO-CYTOSOL | - | SPO_RS13505 or SPO_RS20085 | -
RXN-19381 | D-cysteine -> hydrogen sulfide + 2-aminoprop-2-enoate | CCO-CYTOSOL | - | SPO_RS20630 or SPO_RS13480 | -
RXN-15129 | L-cysteine -> 2-aminoprop-2-enoate + hydrogen sulfide | CCO-CYTOSOL | - | SPO_RS16940 | -
RXN66-1 | ethanol + hydrogen peroxide -> 2 H2O + acetaldehyde | CCO-CYTOSOL | 1.11.1.6 | katG [SPO_RS20080] | -
RXN-13329 | H+ + 2-iminoacetate + H2O -> glyoxylate + ammonium | CCO-CYTOSOL | - | - | -
RXN0-1132 | a [pyruvate dehydrogenase E2 protein] N6-dihydrolipoyl-L-lysine + NAD+ -> a [pyruvate dehydrogenase E2 protein] N6-lipoyl-L-lysine + NADH + H+ | CCO-CYTOSOL | 1.8.1.4 | lpdA [SPO_RS11270] or lpdA [SPO_RS01730] | -
NAG6PDEACET-RXN-N-ACETYL-D-GLUCOSAMINE-6-P/WATER//CPD-13469/ACET.49. | N-acetyl-D-glucosamine 6-phosphate + H2O -> alpha-D-glucosamine 6-phosphate + acetate | CCO-CYTOSOL | - | nagA [SPO_RS09380] | -
ALDOSE1EPIM-RXN | beta-D-galactopyranose -> alpha-D-galactopyranose | CCO-CYTOSOL | 5.1.3.3 | SPO_RS04320 | -
RXN-19774 | an (S-diacyl-sn-glyceryl)-L-cysteinyl-[apolipoprotein] + a phosphatidylethanolamine <-> an N-acyl-(S-diacyl-sn-glyceryl)-L-cysteinyl-[lipoprotein] + a 1-lysophosphatidylethanolamine + H+ | CCO-CYTOSOL | 2.3.1.269 | lnt [SPO_RS19830] | -
OHBUTYRYL-COA-EPIM-RXN-CPD-650//S-3-HYDROXYBUTANOYL-COA.33. | (3R)-3-hydroxybutanoyl-CoA <-> (S)-3-hydroxybutanoyl-CoA | CCO-CYTOSOL | - | SPO_RS03895 | -
OHBUTYRYL-COA-EPIM-RXN-POLYMER-INST-D-3-HYDROXYACYL-COA-C2-H4//OH-HEXANOYL-COA.56. | POLYMER-INST-D-3-HYDROXYACYL-COA-C2-H4 <-> (S)-3-hydroxyhexanoyl-CoA | CCO-CYTOSOL | - | SPO_RS03895 | -
OHBUTYRYL-COA-EPIM-RXN-POLYMER-INST-D-3-HYDROXYACYL-COA-C6-H12//CPD0-2244.51. | POLYMER-INST-D-3-HYDROXYACYL-COA-C6-H12 <-> (S)-3-hydroxydecanoyl-CoA | CCO-CYTOSOL | - | SPO_RS03895 | -
OHBUTYRYL-COA-EPIM-RXN-POLYMER-INST-D-3-HYDROXYACYL-COA-C8-H16//CPD0-2107.51. | POLYMER-INST-D-3-HYDROXYACYL-COA-C8-H16 <-> (S)-3-hydroxydodecanoyl-CoA | CCO-CYTOSOL | - | SPO_RS03895 | -
RXN-20676 | (S)-3-hydroxydodecanoyl-CoA + NAD+ -> 3-oxododecanoyl-CoA + NADH + H+ | CCO-CYTOSOL | 1.1.1.211, 1.1.1.35 | SPO_RS03895 | -
OHBUTYRYL-COA-EPIM-RXN-POLYMER-INST-D-3-HYDROXYACYL-COA-C10-H20//POLYMER-INST-L-3-HYDROXYACYL-COA-C10-H20.83. | POLYMER-INST-D-3-HYDROXYACYL-COA-C10-H20 <-> POLYMER-INST-L-3-HYDROXYACYL-COA-C10-H20 | CCO-CYTOSOL | - | SPO_RS03895 | -
OHACYL-COA-DEHYDROG-RXN-POLYMER-INST-L-3-HYDROXYACYL-COA-C10-H20/NAD//POLYMER-INST-3-KETOACYL-COA-C10-H20/NADH/PROTON.94. | POLYMER-INST-L-3-HYDROXYACYL-COA-C10-H20 + NAD+ -> POLYMER-INST-3-KETOACYL-COA-C10-H20 + NADH + H+ | CCO-CYTOSOL | - | SPO_RS03895 | -
KETOACYLCOATHIOL-RXN-LAUROYLCOA-CPD/ACETYL-COA//POLYMER-INST-3-KETOACYL-COA-C10-H20/CO-A.68. | POLYMER-INST-3-KETOACYL-COA-C10-H20 + CoA -> lauroyl-CoA + acetyl-CoA | CCO-CYTOSOL | - | SPO_RS17255 or SPO_RS03900 | -
RXN-10086 | (2S)-methylsuccinyl-CoA + acetyl-CoA <-> 4-methyl-3-oxoadipyl-CoA + CoA | CCO-CYTOSOL | 2.3.1.174 | pcaF [SPO_RS03825] | -
2.3.1.78-RXN | alpha-D-glucosaminide-[heparan sulfate] + acetyl-CoA <-> N-acetyl-alpha-D-glucosaminide-[heparan sulfate] + CoA | CCO-CYTOSOL | 2.3.1.78 | SPO_RS13075 | -
ACYLCOADEHYDROG-RXN-LAUROYLCOA-CPD/ETF-Oxidized/PROTON//CPD-7222/ETF-Reduced.57. | lauroyl-CoA + an oxidized electron-transfer flavoprotein + H+ -> (2E)-dodec-2-enoyl-CoA + a reduced electron-transfer flavoprotein | CCO-CYTOSOL | - | SPO_RS09925 or SPO_RS01515 or SPO_RS03500 | -
RXN-20675 | (2E)-dodec-2-enoyl-CoA + H2O -> (S)-3-hydroxydodecanoyl-CoA | CCO-CYTOSOL | 4.2.1.17 | SPO_RS08560 or SPO_RS00755 | -
THIOESTER-RXN-LAUROYLCOA-CPD/WATER//DODECANOATE/CO-A/PROTON.46. | lauroyl-CoA + H2O -> laurate + CoA + H+ | CCO-CYTOSOL | - | SPO_RS07425 or SPO_RS09940 or SPO_RS02225 or SPO_RS03965 | -
RXN-16393 | laurate + CoA + ATP -> lauroyl-CoA + diphosphate + AMP | CCO-CYTOSOL | 6.2.1.2, 6.2.1.3 | SPO_RS03420 or SPO_RS15225 or SPO_RS12880 or SPO_RS10495 or SPO_RS09395 | -
OHBUTYRYL-COA-EPIM-RXN-POLYMER-INST-D-3-HYDROXYACYL-COA-C12-H24//POLYMER-INST-L-3-HYDROXYACYL-COA-C12-H24.83. | POLYMER-INST-D-3-HYDROXYACYL-COA-C12-H24 <-> POLYMER-INST-L-3-HYDROXYACYL-COA-C12-H24 | CCO-CYTOSOL | - | SPO_RS03895 | -
OHACYL-COA-DEHYDROG-RXN-POLYMER-INST-L-3-HYDROXYACYL-COA-C12-H24/NAD//POLYMER-INST-3-KETOACYL-COA-C12-H24/NADH/PROTON.94. | POLYMER-INST-L-3-HYDROXYACYL-COA-C12-H24 + NAD+ -> POLYMER-INST-3-KETOACYL-COA-C12-H24 + NADH + H+ | CCO-CYTOSOL | - | SPO_RS03895 | -
KETOACYLCOATHIOL-RXN-POLYMER-INST-Saturated-Fatty-Acyl-CoA-C10-H20/ACETYL-COA//POLYMER-INST-3-KETOACYL-COA-C12-H24/CO-A.99. | POLYMER-INST-3-KETOACYL-COA-C12-H24 + CoA -> POLYMER-INST-Saturated-Fatty-Acyl-CoA-C10-H20 + acetyl-CoA | CCO-CYTOSOL | - | SPO_RS17255 or SPO_RS03900 | -
ACYLCOADEHYDROG-RXN-POLYMER-INST-Saturated-Fatty-Acyl-CoA-C10-H20/ETF-Oxidized/PROTON//POLYMER-INST-TRANS-D2-ENOYL-COA-C10-H20/ETF-Reduced.119. | POLYMER-INST-Saturated-Fatty-Acyl-CoA-C10-H20 + an oxidized electron-transfer flavoprotein + H+ -> POLYMER-INST-TRANS-D2-ENOYL-COA-C10-H20 + a reduced electron-transfer flavoprotein | CCO-CYTOSOL | - | SPO_RS09925 or SPO_RS01515 or SPO_RS03500 | -
ENOYL-COA-HYDRAT-RXN-POLYMER-INST-L-3-HYDROXYACYL-COA-C10-H20//POLYMER-INST-TRANS-D2-ENOYL-COA-C10-H20/WATER.88. | POLYMER-INST-TRANS-D2-ENOYL-COA-C10-H20 + H2O -> POLYMER-INST-L-3-HYDROXYACYL-COA-C10-H20 | CCO-CYTOSOL | - | SPO_RS00755 or SPO_RS08560 | -
OHBUTYRYL-COA-EPIM-RXN-CPD-10261//POLYMER-INST-L-3-HYDROXYACYL-COA-C14-H28.52. | (3R)-3-hydroxyoctadecanoyl-CoA <-> POLYMER-INST-L-3-HYDROXYACYL-COA-C14-H28 | CCO-CYTOSOL | - | SPO_RS03895 | -
OHACYL-COA-DEHYDROG-RXN-POLYMER-INST-L-3-HYDROXYACYL-COA-C14-H28/NAD//CPD-10260/NADH/PROTON.68. | POLYMER-INST-L-3-HYDROXYACYL-COA-C14-H28 + NAD+ -> 3-oxooctadecanoyl-CoA + NADH + H+ | CCO-CYTOSOL | - | SPO_RS03895 | -
KETOACYLCOATHIOL-RXN-PALMITYL-COA/ACETYL-COA//CPD-10260/CO-A.40. | 3-oxooctadecanoyl-CoA + CoA -> palmitoyl-CoA + acetyl-CoA | CCO-CYTOSOL | - | SPO_RS17255 or SPO_RS03900 | -
ACYLCOADEHYDROG-RXN-PALMITYL-COA/ETF-Oxidized/PROTON//POLYMER-INST-TRANS-D2-ENOYL-COA-C12-H24/ETF-Reduced.86. | palmitoyl-CoA + an oxidized electron-transfer flavoprotein + H+ -> POLYMER-INST-TRANS-D2-ENOYL-COA-C12-H24 + a reduced electron-transfer flavoprotein | CCO-CYTOSOL | - | SPO_RS09925 or SPO_RS01515 or SPO_RS03500 | -
ENOYL-COA-HYDRAT-RXN-POLYMER-INST-L-3-HYDROXYACYL-COA-C12-H24//POLYMER-INST-TRANS-D2-ENOYL-COA-C12-H24/WATER.88. | POLYMER-INST-TRANS-D2-ENOYL-COA-C12-H24 + H2O -> POLYMER-INST-L-3-HYDROXYACYL-COA-C12-H24 | CCO-CYTOSOL | - | SPO_RS00755 or SPO_RS08560 | -
THIOESTER-RXN-PALMITYL-COA/WATER//PALMITATE/CO-A/PROTON.42. | palmitoyl-CoA + H2O -> palmitate + CoA + H+ | CCO-CYTOSOL | - | SPO_RS07425 or SPO_RS09940 or SPO_RS02225 or SPO_RS03965 | -
OHBUTYRYL-COA-EPIM-RXN-POLYMER-INST-D-3-HYDROXYACYL-COA-C16-H32//POLYMER-INST-L-3-HYDROXYACYL-COA-C16-H32.83. | POLYMER-INST-D-3-HYDROXYACYL-COA-C16-H32 <-> POLYMER-INST-L-3-HYDROXYACYL-COA-C16-H32 | CCO-CYTOSOL | - | SPO_RS03895 | -
OHACYL-COA-DEHYDROG-RXN-POLYMER-INST-L-3-HYDROXYACYL-COA-C16-H32/NAD//POLYMER-INST-3-KETOACYL-COA-C16-H32/NADH/PROTON.94. | POLYMER-INST-L-3-HYDROXYACYL-COA-C16-H32 + NAD+ -> POLYMER-INST-3-KETOACYL-COA-C16-H32 + NADH + H+ | CCO-CYTOSOL | - | SPO_RS03895 | -
KETOACYLCOATHIOL-RXN-STEAROYL-COA/ACETYL-COA//POLYMER-INST-3-KETOACYL-COA-C16-H32/CO-A.66. | POLYMER-INST-3-KETOACYL-COA-C16-H32 + CoA -> stearoyl-CoA + acetyl-CoA | CCO-CYTOSOL | - | SPO_RS17255 or SPO_RS03900 | -
ACYLCOADEHYDROG-RXN-STEAROYL-COA/ETF-Oxidized/PROTON//POLYMER-INST-TRANS-D2-ENOYL-COA-C14-H28/ETF-Reduced.86. | stearoyl-CoA + an oxidized electron-transfer flavoprotein + H+ -> POLYMER-INST-TRANS-D2-ENOYL-COA-C14-H28 + a reduced electron-transfer flavoprotein | CCO-CYTOSOL | - | SPO_RS09925 or SPO_RS01515 or SPO_RS03500 | -
ENOYL-COA-HYDRAT-RXN-POLYMER-INST-L-3-HYDROXYACYL-COA-C14-H28//POLYMER-INST-TRANS-D2-ENOYL-COA-C14-H28/WATER.88. | POLYMER-INST-TRANS-D2-ENOYL-COA-C14-H28 + H2O -> POLYMER-INST-L-3-HYDROXYACYL-COA-C14-H28 | CCO-CYTOSOL | - | SPO_RS00755 or SPO_RS08560 | -
THIOESTER-RXN-STEAROYL-COA/WATER//STEARIC_ACID/CO-A/PROTON.45. | stearoyl-CoA + H2O -> stearate + CoA + H+ | CCO-CYTOSOL | - | SPO_RS07425 or SPO_RS09940 or SPO_RS02225 or SPO_RS03965 | -
RXN-16380 | stearate + CoA + ATP -> stearoyl-CoA + AMP + diphosphate | CCO-CYTOSOL | 6.2.1.3 | SPO_RS03420 or SPO_RS15225 or SPO_RS12880 or SPO_RS10495 or SPO_RS09395 | -
RXN-22287 | hydrosulfide <-> S2- + H+ | CCO-CYTOSOL | - | - | -
RXN-22315 | arsenous acid <-> arsenite + H+ | CCO-CYTOSOL | - | - | -
RXN-22316 | arsenite <-> arsenite2- + H+ | CCO-CYTOSOL | - | - | -
RXN-22317 | arsenite2- <-> arsenite3- + H+ | CCO-CYTOSOL | - | - | -
RXN-17781 | (S)-3-hydroxy-(7Z)-hexadecenoyl-CoA + NAD+ -> 3-oxo-(7Z)-hexadecenoyl-CoA + NADH + H+ | CCO-CYTOSOL | 1.1.1.35 | SPO_RS03895 | -
RXN-17782 | 3-oxo-(7Z)-hexadecenoyl-CoA + CoA -> (5Z)-tetradecenoyl-CoA + acetyl-CoA | CCO-CYTOSOL | 2.3.1.16 | SPO_RS17255 or SPO_RS03900 | -
RXN-17783 | (5Z)-tetradecenoyl-CoA + an oxidized electron-transfer flavoprotein + H+ -> (2E,5Z)-tetradecenoyl-CoA + a reduced electron-transfer flavoprotein | CCO-CYTOSOL | 1.3.8.8 | SPO_RS03500 or SPO_RS01515 or SPO_RS09925 | -
RXN0-5391 | (2E,5Z)-tetradecenoyl-CoA <-> (3E,5Z)-tetradeca-3,5-dienoyl-CoA | CCO-CYTOSOL | 5.3.3.8 | SPO_RS03895 | -
RXN0-5393 | (2E,5Z)-tetradecenoyl-CoA + H2O -> (S)-3-hydroxy-(5Z)-tetradecenoyl-CoA | CCO-CYTOSOL | 4.2.1.17 | SPO_RS08560 or SPO_RS00755 | -
RXN-14393 | (S)-3-hydroxy-(5Z)-tetradecenoyl-CoA + NAD+ -> 3-oxo-(5Z)-tetradecenoyl-CoA + NADH + H+ | CCO-CYTOSOL | 1.1.1.211, 1.1.1.35 | SPO_RS03895 | -
RXN-14394 | 3-oxo-(5Z)-tetradecenoyl-CoA + CoA -> (3Z)-dodec-3-enoyl-CoA + acetyl-CoA | CCO-CYTOSOL | 2.3.1.16 | SPO_RS17255 or SPO_RS03900 | -
PROTEIN-KINASE-RXN | ATP + a [protein]-(L-serine/L-threonine) -> ADP + a [protein] (L-serine/L-threonine) phosphate + H+ | CCO-CYTOSOL | 2.7.11.12, 2.7.11.13, 2.7.11.17, 2.7.11.21, 2.7.11.22, 2.7.12.1 | SPO_RS03595 | -
3.1.3.16-RXN | a [protein] (L-serine/L-threonine) phosphate + H2O -> a [protein]-(L-serine/L-threonine) + phosphate | CCO-CYTOSOL | 3.1.3.16 | SPO_RS05400 | -
RXN-17779 | (7Z)-hexadecenoyl-CoA + an oxidized electron-transfer flavoprotein + H+ -> (2E,7Z)-hexadecenoyl-CoA + a reduced electron-transfer flavoprotein | CCO-CYTOSOL | 1.3.8.8 | SPO_RS03500 or SPO_RS01515 or SPO_RS09925 | -
RXN-17780 | (2E,7Z)-hexadecenoyl-CoA + H2O -> (S)-3-hydroxy-(7Z)-hexadecenoyl-CoA | CCO-CYTOSOL | 4.2.1.17 | SPO_RS08560 or SPO_RS00755 | -
RXN-17778 | 3-oxo-(9Z)-octadecenoyl-CoA + CoA -> (7Z)-hexadecenoyl-CoA + acetyl-CoA | CCO-CYTOSOL | 2.3.1.16 | SPO_RS17255 or SPO_RS03900 | -
THIOESTER-RXN-CPD-19144/WATER//CPD-9245/CO-A/PROTON.38. | (7Z)-hexadecenoyl-CoA + H2O -> palmitoleate + CoA + H+ | CCO-CYTOSOL | - | SPO_RS07425 or SPO_RS09940 or SPO_RS02225 or SPO_RS03965 | -
RXN-7904-CPD-9245/CO-A/ATP//CPD-19144/AMP/PPI.37. | palmitoleate + CoA + ATP -> (7Z)-hexadecenoyl-CoA + AMP + diphosphate | CCO-CYTOSOL | - | SPO_RS09395 or SPO_RS10495 or SPO_RS12880 or SPO_RS15225 or SPO_RS03420 | -
RXN-21524 | a [hydroxymethylbilane synthase] ES3 intermediate + porphobilinogen -> a [hydroxymethylbilane synthase] ES4 intermediate + ammonium | CCO-CYTOSOL | - | hemC [SPO_RS18495] | -
RXN-21525 | a [hydroxymethylbilane synthase] ES4 intermediate + H2O -> preuroporphyrinogen + a holo-[hydroxymethylbilane synthase] | CCO-CYTOSOL | - | hemC [SPO_RS18495] | -
RXN-21526 | a holo-[hydroxymethylbilane synthase] + porphobilinogen -> a holo [hydroxymethylbilane synthase] ES intermediate + ammonium | CCO-CYTOSOL | - | hemC [SPO_RS18495] | -
RXN-21527 | a holo [hydroxymethylbilane synthase] ES intermediate + porphobilinogen -> a [hydroxymethylbilane synthase] ES2 intermediate + ammonium | CCO-CYTOSOL | - | hemC [SPO_RS18495] | -
RXN-21523 | a [hydroxymethylbilane synthase] ES2 intermediate + porphobilinogen -> a [hydroxymethylbilane synthase] ES3 intermediate + ammonium | CCO-CYTOSOL | - | hemC [SPO_RS18495] | -
THIOESTER-RXN-BUTYRYL-COA/WATER//BUTYRIC_ACID/CO-A/PROTON.44. | butanoyl-CoA + H2O -> butanoate + CoA + H+ | CCO-CYTOSOL | - | SPO_RS07425 or SPO_RS09940 or SPO_RS02225 or SPO_RS03965 | -
ACYLCOASYN-RXN-BUTYRIC_ACID/CO-A/ATP//BUTYRYL-COA/PPI/AMP.43. | butanoate + CoA + ATP -> butanoyl-CoA + diphosphate + AMP | CCO-CYTOSOL | - | SPO_RS09395 or SPO_RS10495 or SPO_RS12880 or SPO_RS15225 or SPO_RS03420 | -
THIOESTER-RXN-OLEOYL-COA/WATER//OLEATE-CPD/CO-A/PROTON.41. | oleoyl-CoA + H2O -> oleate + CoA + H+ | CCO-CYTOSOL | - | SPO_RS07425 or SPO_RS09940 or SPO_RS02225 or SPO_RS03965 | -
RXN-9644 | oleate + CoA + ATP -> oleoyl-CoA + AMP + diphosphate | CCO-CYTOSOL | 6.2.1.3 | SPO_RS03420 or SPO_RS15225 or SPO_RS12880 or SPO_RS10495 or SPO_RS09395 | -
RXN-17775 | oleoyl-CoA + an oxidized electron-transfer flavoprotein + H+ -> (2E,9Z)-octadecenoyl-CoA + a reduced electron-transfer flavoprotein | CCO-CYTOSOL | 1.3.8.8 | SPO_RS03500 or SPO_RS01515 or SPO_RS09925 | -
RXN-17776 | (2E,9Z)-octadecenoyl-CoA + H2O -> (S)-3-hydroxy-(9Z)-octadecenoyl-CoA | CCO-CYTOSOL | 4.2.1.17 | SPO_RS08560 or SPO_RS00755 | -
RXN-17777 | NAD+ + (S)-3-hydroxy-(9Z)-octadecenoyl-CoA -> NADH + H+ + 3-oxo-(9Z)-octadecenoyl-CoA | CCO-CYTOSOL | 1.1.1.35 | SPO_RS03895 | -
THIOESTER-RXN-CPD-196/WATER//CPD-195/CO-A/PROTON.35. | octanoyl-CoA + H2O -> octanoate + CoA + H+ | CCO-CYTOSOL | - | SPO_RS07425 or SPO_RS09940 or SPO_RS02225 or SPO_RS03965 | -
R223-RXN | octanoate + ATP + CoA -> octanoyl-CoA + AMP + diphosphate | CCO-CYTOSOL | 6.2.1.2, 6.2.1.3 | SPO_RS03420 or SPO_RS15225 or SPO_RS12880 or SPO_RS10495 or SPO_RS09395 | -
RXN-15511 | a [protein]-L-histidine + 2,3-diphospho-D-glycerate <-> a [protein]-Npi-phospho-L-histidine + 3-phospho-D-glycerate | CCO-CYTOSOL | - | - | -
RXN-15510 | a [protein]-Npi-phospho-L-histidine + 2-phospho-D-glycerate <-> a [protein]-L-histidine + 2,3-diphospho-D-glycerate | CCO-CYTOSOL | - | - | -